Biosynthesis of type II polyketide products in Methylobacterium extorquens (strain DSM 5838 / DM4)
Subsystem of Path2Models BMID000000140654, a genome-scale metabolic model of Methylobacterium extorquens (strain DSM 5838 / DM4). It holds 1 reaction and 4 genes.
The model assigns no subsystems; reactions are grouped by the KEGG pathway of their KEGG reaction, so a group may be only a fragment of its pathway. Arrows are two-way because the pipeline did not curate directions.

reaction | equation | compartment | EC | gene rule | PMID
FMNH2:NAD+ oxidoreductase | 2 H(+) + NADH(2-) + flavin mononucleotide <-> FMNH2 + NAD(+) | intracellular | 1.5.1.-, 1.5.1.29, 1.5.1.39, 1.5.1.41, 1.5.1.42 | msuE [METDI4208] or MetaCyc_GJA1_2747_MONOMER or MetaCyc_GJA1_2956_MONOMER or MetaCyc_GJA1_4626_MONOMER | -